Benzoate degradation in an organism or community that the file does not name
Subsystem of agita_genomic (mishakula-group/Dechloromonas_agitata_GSM), a genome-scale metabolic model of an organism or community that the file does not name. It holds 4 reactions and 3 genes.
The model file names no subsystems; reactions are grouped by the subsystem or pathway that their identifiers have in BiGG, VMH, KEGG or MetaCyc, so a group may be only a fragment of its pathway.

- Parapyruvate ⇌ 2 Pyruvate-c0 in the cytosol. 4-hydroxy-4-methyl-2-oxoglutarate pyruvate-lyase (pyruvate-forming) (EC 4.1.3.17), encoded by NZ_KI912532_1_3464322_3464807.
- 4-Carboxy-4-hydroxy-2-oxoadipate ⇌ Oxaloacetate-c0 + Pyruvate-c0 in the cytosol. 4-carboxy-4-hydroxy-2-oxoadipate oxaloacetate-lyase (pyruvate-forming) (EC 4.1.3.17), encoded by NZ_KI912532_1_3464322_3464807.
- CoA-c0 + 3-Oxoadipyl-CoA-c0 → Acetyl-CoA-c0 + Succinyl-CoA-c0 in the cytosol. Succinyl-CoA:acetyl-CoA C-acyltransferase (EC 2.3.1.16), encoded by NZ_KI912532_1_2268105_2269373.
- 2-Hydroxymuconic semialdehyde-c0 + H2O-c0 + NAD-c0 ⇌ 2-Hydroxymuconate-c0 + 2 H+-c0 + NADH-c0 in the cytosol. 2-Hydroxymuconate semialdehyde:NAD+ 6-oxidoreductase (EC 1.2.1.85), encoded by NZ_KI912532_1_1972421_1970919.

Genes: NZ_KI912532_1_3464322_3464807, NZ_KI912532_1_2268105_2269373, NZ_KI912532_1_1972421_1970919